One subsystem of 1005039.0 (lanl/friendlyNets), a genome-scale metabolic model of Fimbriimonas ginsengisoli: 3 reactions and 2 genes.
The model file names no subsystems; reactions are grouped by the subsystem or pathway that their identifiers have in BiGG, VMH, KEGG or MetaCyc, so a group may be only a fragment of its pathway.

1. ammonium-hydroxide:NADP+ oxidoreductase, EC 1.6.6.-, 1.7.1.15, 1.7.1.4
   Nitrite + 3 NADH + 5 H+ => 2 H2O + 3 NAD + NH3  (cytosol)
   Genes: MBI3721341.1 and MBI3721340.1

2. Nitrite reductase (NAD(P)H), EC 1.7.1.4
   3 NADPH + 5 H+ + Nitrite => 2 H2O + 3 NADP + NH3  (cytosol)
   Genes: MBI3721340.1

3. carbamate hydro-lyase, EC 3.5.1.110, 4.2.1.104
   Carbamate + 2 H+ => CO2 + NH3  (cytosol)

Subsystem: Nitrogen metabolism